EMBL GEMs Helicobacter canis NCTC 12740, a genome-scale metabolic model of Helicobacter canis NCTC 12740: subsystems with one or two reactions
The model file names no subsystems; reactions are grouped by the subsystem or pathway that their identifiers have in BiGG, VMH, KEGG or MetaCyc, so a group may be only a fragment of its pathway.

Aminosugars metabolism
1. Phosphoacetylglucosamine mutase (ACGAMPM), EC 5.4.2.3
   N-Acetyl-D-glucosamine 6-phosphate ⇌ N-Acetyl-D-glucosamine 1-phosphate  (cytosol)

Propanoate metabolism
1. Acetyl-CoA synthase (propionate) (ACS2), EC 6.2.1.17
   ATP + CoA + Propionate (n-C3:0) → AMP + Propanoyl-CoA + Diphosphate  (cytosol)
   Genes: WP_023929505.1

Pyruvate Met
1. Acylphosphatase (2) (ACYP_2), EC 3.6.1.7
   Acetyl phosphate + H2O → Acetate + H+ + Phosphate  (cytosol)
   Genes: WP_023930795.1

Nucleotides and nucleic acids
1. Deoxycytidine kinase (ADADir), EC 2.7.1.145, 2.7.1.213, 2.7.1.74
   ATP + Deoxycytidine → ADP + DCMP + H+  (cytosol)
2. Phosphoribosylformylglycinamidine synthase (PRFGS_1), EC 6.3.5.3
   ATP + N2-Formyl-N1-(5-phospho-D-ribosyl)glycinamide + L-Glutamine + H2O → ADP + 2-(Formamido)-N1-(5-phospho-D-ribosyl)acetamidine + L-Glutamate + 2 H+ + Phosphate  (cytosol)
   Genes: WP_023930672.1 and WP_084330955.1 and WP_084331006.1

Thiamine metabolism
1. 4 amino 5 hydroxymethyl 2 methylpyrimidine synthetase (AHMMPS)
   5-amino-1-(5-phospho-D-ribosyl)imidazole + 2 H+ → 4-Amino-5-hydroxymethyl-2-methylpyrimidine + Glycolaldehyde + Phosphate  (cytosol)
   Genes: WP_023929704.1

IMP Biosynthesis
1. Phosphoribosylaminoimidazole carboxylase (AIRCr), EC 4.1.1.21
   5-amino-1-(5-phospho-D-ribosyl)imidazole + CO2 ⇌ 5-amino-1-(5-phospho-D-ribosyl)imidazole-4-carboxylate + H+  (cytosol)
   Genes: WP_023930686.1

Glycerolipid metabolism
1. Alcohol dehydrogenase  glycerol  NADP (ALCD19y), EC 1.1.1.72
   D-Glyceraldehyde + H+ + NADPH → Glycerol + NADP+  (cytosol)
   Genes: WP_023930117.1

Ubiquinone Biosynthesis
1. S-adenosylmethione:2-demthylmenaquinone methyltransferase (menaquinone 8) (AMMQT8)
   2-Demethylmenaquinone 8 + S-Adenosyl-L-methionine + H+ → S-Adenosyl-L-homocysteine + Menaquinol 8  (cytosol)

Phenylalanine, tyrosine and tryptophan biosynthesis
1. Anthranilate synthase 2 (ANS2), EC 4.1.3.27
   Chorismate + Ammonium → Anthranilate + H+ + H2O + Pyruvate  (cytosol)
   Genes: WP_023929824.1 and WP_023929825.1

Carbohydrates and related molecules
1. Arabinose reductase (ARABRr), EC 1.1.1.2, 1.1.1.21
   L-Arabinose + H+ + NADPH ⇌ NADP+ + L Arabinitol  (cytosol)
   Genes: WP_023930111.1
2. Methyl cis aconitase (MCA)
   2-Methylcitrate ⇌ Methylisocitrate  (cytosol)
   Genes: WP_023929499.1

ROS Detoxification
1. CCP, EC 1.11.1.5
   2 H+ + Hydrogen peroxide + 2 Ferrocytochrome c-553 → 2 H2O + 2 Ferricytochrome c-553  (cytosol)
   Genes: WP_084330985.1

Glycerolipid Synthesis
1. CDAPPA HP (CDAPPA_HP), EC 3.6.1.26
   H2O + CDP-Diacylglycerol Hp specific → CMP + 2 H+ + Phosphatidic acid Hp specific  (cytosol)
2. DASYN HP (DASYN_HP), EC 2.7.7.41
   CTP + H+ + Phosphatidic acid Hp specific ⇌ Diphosphate + CDP-Diacylglycerol Hp specific  (cytosol)
   Genes: WP_023930869.1

Nucleotide Metabolism
1. CTP synthase  NH3 (CTPS1), EC 6.3.4.2
   ATP + Ammonium + UTP → ADP + CTP + 2 H+ + Phosphate  (cytosol)
   Genes: WP_023928936.1

Purine metabolism
1. Deoxyadenosine kinase (DADNK), EC 2.7.1.76
   ATP + Deoxyadenosine → ADP + DAMP + H+  (cytosol)

Pyrimidine metabolism
1. DCTP deaminase (DCTPD2), EC 3.5.4.13
   CTP + H+ + H2O → Ammonium + UTP  (cytosol)
   Genes: WP_023930240.1

UTP/CTP de novo Synthesis
1. DHORD3, EC 1.3.3.1
   (S)-Dihydroorotate + Menaquinone 6 ⇌ Orotate + Menaquinol 6  (cytosol)
   Genes: WP_023929648.1

Fatty Acid Metabolism
1. Fatty acid oxidation (tetradecanoate) (FAO1)
   ATP + 7 CoA + 6 FAD + 6 H2O + 6 NAD+ + Tetradecanoate (n-C14:0) → 7 Acetyl-CoA + AMP + 6 FADH2 + 6 H+ + 6 NADH + Diphosphate  (cytosol)
2. FAO11
   ATP + 8 CoA + 6 FAD + 7 H2O + Hexadecenoate (n-C16:1) + 7 NAD+ → 8 Acetyl-CoA + AMP + 6 FADH2 + 7 H+ + 7 NADH + Diphosphate  (cytosol)

Fatty acid synthesis
1. Fatty acid biosynthesis (n-C16:0) (FASC160ACP)
   3 H+ + Malonyl-[acyl-carrier protein] + Myristoyl-ACP (n-C14:0ACP) + 2 NADPH → Acyl carrier protein + CO2 + H2O + 2 NADP+ + Palmitoyl-ACP (n-C16:0ACP)  (cytosol)
2. Fatty acid biosynthesis (n-C18:1) (FASC181ACP)
   2 H+ + Malonyl-[acyl-carrier protein] + NADPH + Palmitoyl-ACP (n-C16:0ACP) → Acyl carrier protein + CO2 + H2O + NADP+ + Cis-octadec-11-enoyl-[acyl-carrier protein] (n-C18:1)  (cytosol)

Fructose and mannose metabolism
1. D Fructose 1 phosphate D glyceraldehyde 3 phosphate lyase (FBA2), EC 4.1.2.13
   D-Fructose 1-phosphate ⇌ Dihydroxyacetone phosphate + D-Glyceraldehyde  (cytosol)
   Genes: WP_023929513.1
2. Mannose 1 phosphate guanylyltransferase (MAN1PT), EC 2.7.7.13
   GTP + H+ + D-Mannose 1-phosphate → GDP-D-mannose + Diphosphate  (cytosol)
   Genes: WP_023930548.1

Energy Metabolism
1. Flavodoxin : nadp reductase (FLNDPR2r)
   2 Flavodoxin reduced + H+ + NADH + 2 NADP+ ⇌ 2 Flavodoxin semi oxidized + NAD+ + 2 NADPH  (cytosol)
2. Ferredoxin NADPH linked hydrogenase (HYDFDN2r)
   2 H2 + NADP+ + Ferredoxin (oxidized form 4:2) ⇌ 3 H+ + NADPH + Ferredoxin (reduced form 4:2)  (cytosol)

Membrane Metabolism
1. GGLUCT2
   5 L Glutamyl L alanine → L-Alanine + 5-Oxoproline  (cytosol)

Putative Transporters
1. 4-aminobutyrate/glutamate antiport (GLUABUTt7)
   4-Aminobutanoate [cytosol] + L-Glutamate [extracellular space] ⇌ L-Glutamate [cytosol] + 4-Aminobutanoate [extracellular space]

Glyoxylate Metabolism
1. Glyoxalate carboligase (GLXCL), EC 4.1.1.47
   2 Glyoxylate + H+ → 2-Hydroxy-3-oxopropanoate + CO2  (cytosol)

Glyoxylate and dicarboxylate metabolism
1. Glycolate oxidase (GLYCTO1), EC 1.1.3.15
   Glycolate + O2 → Glyoxylate + Hydrogen peroxide  (cytosol)
   Genes: WP_023930614.1

Methylglyoxal Metabolism
1. Hydroxyacylglutathione hydrolase (GLYOX), EC 3.1.2.6
   H2O + (R)-S-Lactoylglutathione → Reduced glutathione + H+ + D-Lactate  (cytosol)
   Genes: WP_023930720.1
2. Methylglyoxal synthase (MGSA), EC 4.2.3.3
   Dihydroxyacetone phosphate → Methylglyoxal + Phosphate  (cytosol)
   Genes: none (spontaneous)

Calvin cycle/Pentose phosphate pathway
1. Glyoxalase I; Ni-dependent (GLYOX_1), EC 4.4.1.5
   (R)-S-Lactoylglutathione ⇌ Reduced glutathione + Methylglyoxal  (cytosol)

Other Amino Acid Metabolism
1. G glutamyltransferase (GTMLT), EC 2.3.2.2
   L-Alanine + Reduced glutathione → Cys-Gly + 5 L Glutamyl L alanine  (cytosol)
   Genes: WP_023930771.1

Butanoate metabolism
1. HCO3 equilibration reaction (HCO3E), EC 4.2.1.1
   CO2 + H2O ⇌ H+ + Bicarbonate  (cytosol)
   Genes: WP_023929056.1 (can also be spontaneous)

Central Metabolism
1. Inositol 2-dehydrogenase (INS2D), EC 1.1.1.18
   Myo-Inositol + NAD+ → H+ + NADH + 2-Inosose  (cytosol)
   Genes: WP_023929420.1

Polyprenyl Metabolism
1. 2C-methyl-D-erythritol 2,4 cyclodiphosphate dehydratase (MECDPDH)
   2-C-methyl-D-erythritol 2,4-cyclodiphosphate + H+ → 1-hydroxy-2-methyl-2-(E)-butenyl 4-diphosphate + H2O  (cytosol)
   Genes: WP_023930887.1

Membrane bioenergetics
1. NADH dehydrogenase  Menaquinone 7  no proton (NADH4)
   H+ + NADH + Menaquinone 7 → NAD+ + Menaquinol 7  (cytosol)
   Genes: WP_023929870.1
2. Nitrate reductase (NTR3B)
   2 H+ [cytosol] + Nitrate [cytosol] + Menaquinol 7 [cytosol] → H2O [cytosol] + Nitrite [cytosol] + 2 H+ [extracellular space] + Menaquinone 7 [cytosol]

NAD Metabolism
1. NMN synthetase (NMNS), EC 2.4.2.12
   H+ + Nicotinamide + 5-Phospho-alpha-D-ribose 1-diphosphate → NMN + Diphosphate  (cytosol)
   Genes: WP_023930330.1

Biomass and maintenance functions
1. Nucleoside-triphosphatase (ATP) (NTP1), EC 3.6.4.9
   ATP + H2O → ADP + H+ + Phosphate  (cytosol)
   Genes: WP_023930094.1 or WP_084330921.1
2. ATP maintenance requirement (ATPM), EC 3.6.1.15, 3.6.1.3, 3.6.1.5
   ATP + H2O → ADP + H+ + Phosphate  (cytosol)
   Genes: none (spontaneous)

Nitrite metabolism
1. NTRARz
   Nitrate + Reduced thioredoxin → H2O + Nitrite + Oxidized thioredoxin  (cytosol)
   Genes: WP_023930110.1

Glutathione metabolism
1. 5-Oxoproline amidohydrolase (ATP-hydrolysing) (ir) (OPAH), EC 3.5.2.9
   ATP + 2 H2O + 5-Oxoproline → ADP + L-Glutamate + H+ + Phosphate  (cytosol)

Aromatic Acid Breakdown
1. Phenylacetic acid transport via outer membrane porin (PACt1)
   Phenylacetic acid [extracellular space] ⇌ Phenylacetic acid [periplasm]

Glycolysis
1. PDH2
   CoA + FMN + H+ + Pyruvate → Acetyl-CoA + CO2 + Reduced FMN  (cytosol)
   Genes: WP_023930044.1 and WP_023930045.1 and WP_023930046.1 and WP_023930047.1

Respiration
1. Polyphosphate kinase (PPK2r)
   ATP + Diphosphate → ADP + Inorganic triphosphate  (cytosol)
   Genes: WP_023929115.1 or WP_023929650.1
2. Polyphosphate kinase (PPKr)
   ATP + Phosphate → ADP + Diphosphate  (cytosol)
   Genes: WP_023929115.1

Alanine, aspartate and glutamate metabolism
1. Serine-pyruvate aminotransferase (SPTc), EC 2.6.1.51
   Pyruvate + L-Serine ⇌ L-Alanine + Hydroxypyruvate  (cytosol)

SUCC transport
1. Succinate transport via ABC system (SUCCabc)
   ATP [cytosol] + H2O [cytosol] + Succinate [extracellular space] → ADP [cytosol] + H+ [cytosol] + Phosphate [cytosol] + Succinate [cytosol]
   Genes: WP_023929710.1

FUM transport
1. Succinate:fumarate antiporter (SUCFUMt)
   Succinate [cytosol] + Fumarate [extracellular space] ⇌ Fumarate [cytosol] + Succinate [extracellular space]
   Genes: WP_023929598.1

Glycine, serine, alanine, and threonine metabolism
1. L-allo-Threonine Aldolase (THRA2i), EC 4.1.2.5
   L-Allo-threonine → Acetaldehyde + Glycine  (cytosol)

Nucleotide interconversion
1. TMDSf, EC 2.1.1.45
   DUMP + Reduced FMN + 5,10-Methylenetetrahydrofolate → DTMP + FMN + 5,6,7,8-Tetrahydrofolate  (cytosol)
   Genes: WP_034578245.1